Gut microbiome atlas model msp_0215: Biotin metabolism
Organism: Dialister sp. Marseille-P5638 & CAG:357 (metagenomic species pangenome msp_0215)
6 reactions.
The model file names no subsystems; reactions are grouped by the subsystem or pathway that their identifiers have in BiGG, VMH, KEGG or MetaCyc, so a group may be only a fragment of its pathway.

1. Biotin:CoA ligase (AMP-forming), EC 6.2.1.11, 6.3.4.9, 6.3.4.10, 6.3.4.11, 6.3.4.15
   PPi + Biotinyl-5-AMP → ATP + H+ + BIOT  (cytosol)

2. 7,8-Diaminononanoate:carbon-dioxide cyclo-ligase, EC 6.3.3.3
   ATP + CO2 + 7-8-Diaminononanoate → ADP + Phosphate + 3 H+ + Dethiobiotin  (cytosol)

3. 6-Carboxyhyxanoate:CoA ligase (AMP-forming), EC 6.2.1.14
   ATP + CoA + H+ + Pimelate → PPi + AMP + Pimeloyl-CoA  (cytosol)

4. 6-Carboxyhexanoyl-CoA:L-alanine C-carboxyhexanoyltransferase, EC 2.3.1.47
   L-Alanine + H+ + Pimeloyl-CoA → CoA + CO2 + 8-Amino-7-oxononanoate  (cytosol)

5. S-Adenosyl-L-methionine:8-amino-7-oxononanoate aminotransferase, EC 2.6.1.62
   7-8-Diaminononanoate + S-Adenosyl-4-methylthio-2-oxobutanoate → S-Adenosyl-L-methionine + 8-Amino-7-oxononanoate  (cytosol)

6. Biotinyl-5'-AMP:apo-[carboxylase] ligase (AMP-forming), EC 6.3.4.9, 6.3.4.10, 6.3.4.11, 6.3.4.15
   Biotinyl-5-AMP + Apo-[carboxylase] → AMP + Holo-[carboxylase]  (cytosol)